De Novo Triacylglycerol Biosynthesis TG(i-20:0/10:0/15:0) (SMP0039841, PW040745)

Organism: Homo sapiens
Category: Metabolic

Description:
A triglyceride (TG, triacylglycerol, TAG, or triacylglyceride) is an ester derived from glycerol and three fatty acids. Triglycerides are the main constituents of body fat in humans and other animals, as well as vegetable fat. They are also present in the blood to enable the bidirectional transference of adipose fat and blood glucose from the liver, and are a major component of human skin oils. (Wikipedia) De novo biosynthesis of triglycerides is also known as the phosphatidic acid pathway, and it is mainly associated with the liver and adipose tissue. All membrane-localized enzymes are coloured dark green in the image. First, dihydroxyacetone phosphate (or glycerone phosphate) from glycolysis is used by the cytosolic enzyme glycerol-3-phosphate dehydrogenase [NAD(+)] to synthesize sn-glycerol 3-phosphate. Second, the mitochondrial outer membrane enzyme glycerol-3-phosphate acyltransferase esterifies an acyl-group to the sn-1 position of sn-glycerol 3-phosphate to form 1-acyl-sn-glycerol 3-phosphate (lysophosphatidic acid or LPA). The next three steps are localized to the endoplasmic reticulum membrane. The enzyme 1-acyl-sn-glycerol-3-phosphate acyltransferase converts LPA into phosphatidic acid (1,2-diacyl-sn-glycerol 3-phosphate) by esterifying an acyl-group to the sn-2 position of the glycerol backbone. Next, magnesium-dependent phosphatidate phosphatase catalyzes the conversion of phosphatidic acid into diacylglycerol. Last, the enzyme diacylglycerol O-acyltransferase synthesizes triacylglycerol from diacylglycerol and a fatty acyl-CoA.

Reactions:
1. NADH + Dihydroxyacetone phosphate + Hydrogen Ion => NAD + Glycerol 3-phosphate; catalyst: Glycerol-3-phosphate dehydrogenase [NAD(+)], cytoplasmic (GPD1)
2. Isoeicosanoyl-CoA + Glycerol 3-phosphate => Coenzyme A + LPA(i-20:0/0:0); catalyst: Glycerol-3-phosphate acyltransferase 1, mitochondrial (GPAM)
3. LPA(i-20:0/0:0) + Decanoyl-CoA => Coenzyme A + PA(i-20:0/10:0); catalyst: 1-acyl-sn-glycerol-3-phosphate acyltransferase alpha (AGPAT1)
4. Water + PA(i-20:0/10:0) => DG(i-20:0/10:0/0:0) + Phosphate; catalyst: Phosphatidate phosphatase LPIN1 (LPIN1)
5. DG(i-20:0/10:0/0:0) + Pentadecanoyl-CoA => Coenzyme A + TG(i-20:0/10:0/15:0); catalyst: Diacylglycerol O-acyltransferase 1 (DGAT1)

Linked pathways:
Glycolysis via Dihydroxyacetone phosphate

Proteins:
Glycerol-3-phosphate acyltransferase 1, mitochondrial (GPAM, Q9HCL2); Glycerol-3-phosphate dehydrogenase [NAD(+)], cytoplasmic (GPD1, P21695); 1-acyl-sn-glycerol-3-phosphate acyltransferase alpha (AGPAT1, Q99943); Diacylglycerol O-acyltransferase 1 (DGAT1, O75907); Phosphatidate phosphatase LPIN1 (LPIN1, Q14693)

Metabolites:
Coenzyme A; DG(i-20:0/10:0/0:0); Decanoyl-CoA; Dihydroxyacetone phosphate; Glycerol 3-phosphate; Hydrogen Ion; Isoeicosanoyl-CoA; LPA(i-20:0/0:0); NAD; NADH; PA(i-20:0/10:0); Pentadecanoyl-CoA; Phosphate; TG(i-20:0/10:0/15:0); Water

References:
PMID 18238778, PMID 21873652, PMID 16214399, PMID 8944226, PMID 24549054, PMID 7772607, PMID 14702039, PMID 17974005